Membrane Lipid Metabolism in an organism or community that the file does not name
Subsystem of C_leptum (behzadk/ParaGEM), a genome-scale metabolic model of an organism or community that the file does not name. It holds 6 reactions and 4 genes.
The model file names no subsystems; reactions are grouped by the subsystem or pathway that their identifiers have in BiGG, VMH, KEGG or MetaCyc, so a group may be only a fragment of its pathway.

1. Acetyl-CoA carboxylase, EC 6.4.1.2
   Acetyl-CoA + ATP + Bicarbonate => ADP + H+ + Malonyl-CoA + Phosphate  (cytosol)

2. Malonyl-CoA-ACP transacylase, EC 2.3.1.86
   Acyl carrier protein + Malonyl-CoA <=> CoA + Malonyl-[acyl-carrier protein]  (cytosol)
   Genes: EDO61104_1 or (EDO59701_1 and EDO61104_1)

3. Beta-ketoacyl-ACP synthase, EC 2.3.1.86
   Acetyl-ACP + H+ + Malonyl-[acyl-carrier protein] => Acyl carrier protein + Acetoacetyl-ACP + CO2  (cytosol)
   Genes: EDO61102_1 or EDO61106_1

4. Acetyl-CoA ACP transacylase, EC 2.3.1.86
   Acyl carrier protein + Acetyl-CoA <=> Acetyl-ACP + CoA  (cytosol)
   Genes: EDO61102_1 or EDO61106_1 or (EDO59701_1 and EDO61102_1)

5. Beta-ketoacyl-ACP synthase (2), EC 2.3.1.180
   Acetyl-CoA + H+ + Malonyl-[acyl-carrier protein] => Acetoacetyl-ACP + CO2 + CoA  (cytosol)
   Genes: EDO61102_1 or EDO61106_1

6. Malonyl-ACP decarboxylase, EC 4.1.1.87
   H+ + Malonyl-[acyl-carrier protein] => Acetyl-ACP + CO2  (cytosol)
   Genes: EDO61102_1 or EDO61106_1

Genes: EDO61102_1, EDO61106_1, EDO59701_1, EDO61104_1